Transport, Nuclear in Homo sapiens
Subsystem of model (MSBIDynamics/HMPV-Host-VBOF), a genome-scale metabolic model of Homo sapiens. It holds 27 reactions.
The model file names no subsystems; reactions are grouped by the subsystem or pathway that their identifiers have in BiGG, VMH, KEGG or MetaCyc, so a group may be only a fragment of its pathway.

1. 35cGMP nuclear transport
   3',5'-Cyclic GMP [cytosol] <=> 3',5'-Cyclic GMP [nucleus]

2. Acetyl CoA transport  nuclear
   Acetyl-CoA [cytosol] <=> Acetyl-CoA [nucleus]

3. Acetylcholin transport, nuclear trhough pores
   Acetylcholine [nucleus] <=> Acetylcholine [cytosol]

4. ATP diffusion in nucleus
   ATP [cytosol] <=> ATP [nucleus]

5. Choline transport, nuclear through pores
   Choline [cytosol] <=> Choline [nucleus]

6. DITP nuclear transport
   DITP(4-) [cytosol] <=> DITP(4-) [nucleus]

7. DNAD transport, nuclear trhough pore
   Deamino-NAD+ [cytosol] <=> Deamino-NAD+ [nucleus]

8. Biocytin transport, nuclear
   Biocyt c [cytosol] <=> Biocyt c [nucleus]

9. Biotin transport, nuclear
   Biotin [cytosol] <=> Biotin [nucleus]

10. Coenzyme A transport  nuclear
   CoA [cytosol] <=> CoA [nucleus]

11. DIDP nuclear transport
   DIDP; 2'-deoxyinosine-5'-diphosphate(3-) [cytosol] <=> DIDP; 2'-deoxyinosine-5'-diphosphate(3-) [nucleus]

12. DTDP nuclear transport
   DTDP [cytosol] <=> DTDP [nucleus]

13. DTTP diffusion in nucleus
   DTTP [cytosol] <=> DTTP [nucleus]

14. DUDP nuclear transport
   DUDP [cytosol] <=> DUDP [nucleus]

15. DUMP nuclear transport
   DUMP [cytosol] <=> DUMP [nucleus]

16. GMP nuclear transport
   GMP [cytosol] <=> GMP [nucleus]

17. Hydrogen peroxide nuclear transport
   Hydrogen peroxide [cytosol] <=> Hydrogen peroxide [nucleus]

18. H2O transport  nuclear
   H2O [nucleus] <=> H2O [cytosol]

19. ITP nuclear transport
   ITP [cytosol] <=> ITP [nucleus]

20. IDP nuclear transport
   IDP [cytosol] <=> IDP [nucleus]

21. L-lysine transport, nuclear
   L-Lysine [cytosol] <=> L-Lysine [nucleus]

22. NAD transport  nuclear through pores
   NAD+ [nucleus] <=> NAD+ [cytosol]

23. NICRNT transport, nuclear trhough pore
   Nicotinate D-ribonucleotide [cytosol] <=> Nicotinate D-ribonucleotide [nucleus]

24. NMN transport, nuclear trhough pore
   NMN [cytosol] <=> NMN [nucleus]

25. Superoxide anion transport via diffusion (nucleus)
   Superoxide anion [cytosol] <=> Superoxide anion [nucleus]

26. O2 transport (diffusion), nucleus
   O2 [cytosol] <=> O2 [nucleus]

27. Phosphate transport, nuclear
   Phosphate [nucleus] <=> Phosphate [cytosol]